Nucleotide Metabolism in an organism or community that the file does not name
Subsystem of SRR9275549.asm1 (Gibbons-Lab/2021_microbiome_course_data), a genome-scale metabolic model of an organism or community that the file does not name. It holds 46 reactions and 16 genes.
The model file names no subsystems; reactions are grouped by the subsystem or pathway that their identifiers have in BiGG, VMH, KEGG or MetaCyc, so a group may be only a fragment of its pathway.

- AMP + Inorganic triphosphate <=> ADP + Diphosphate in the cytosol. Adenylate kinase (Inorganic triphosphate) (EC 2.7.4.3), encoded by k141_97_66.
- AMP + Inorganic triphosphate <=> ADP + Diphosphate in the cytosol. Adenylate kinase (Inorganic triphosphate), encoded by k141_97_66.
- 5-amino-1-(5-phospho-D-ribosyl)imidazole + ATP + Bicarbonate => 5-amino-1-(5-phospho-D-ribosyl)imidazole-4-carboxylate + ADP + H+ + Phosphate in the cytosol. NCAIR synthetase and NCAIR mutase, encoded by k141_74_15.
- L-Aspartate + Carbamoyl phosphate => N-Carbamoyl-L-aspartate + H+ + Phosphate in the cytosol. Aspartate carbamoyltransferase, encoded by k141_24_109.
- ATP + Pyridoxamine => ADP + Pyridoxamine 5'-phosphate + H+ in the cytosol. ATP pyridoxal 5'-phosphotransferase, encoded by k141_155_152.
- Cytidine + DTTP <=> CMP + DTDP + H+ in the cytosol. DTTP cytidine 5'-phosphotransferase, encoded by k141_88_18.
- CMP + H2O + H+ => Ammonium + UMP in the cytosol. CMP deaminase (EC 3.5.4.12), encoded by k141_174_8 or k141_48_77.
- ATP + Ammonium + UTP => ADP + CTP + 2 H+ + Phosphate in the cytosol. CTP synthase  NH3 (EC 6.3.4.2), encoded by k141_129_22.
- ATP + Cytidine => ADP + CMP + H+ in the cytosol. Cytidine kinase (ATP), encoded by k141_88_18.
- Cytidine + GTP => CMP + GDP + H+ in the cytosol. Cytidine kinase (GTP), encoded by k141_88_18.
- Cytidine + DGTP <=> CMP + DGDP + H+ in the cytosol. Cytidylate kinase (dCMP,dGTP), encoded by k141_88_18.
- Cytidine + DATP => CMP + DADP + H+ in the cytosol. DATP cytidine 5'-phosphotransferase, encoded by k141_88_18.
- DATP + Uridine => DADP + UMP + H+ in the cytosol. DATP uridine 5'-phosphotransferase, encoded by k141_88_18.
- Cytidine + DCTP => CMP + DCDP + H+ in the cytosol. DCTP cytidine 5'-phosphotransferase, encoded by k141_88_18.
- DGTP + Uridine => DGDP + UMP + H+ in the cytosol. DGTP uridine 5'-phosphotransferase, encoded by k141_88_18.
- (S)-Dihydroorotate + NAD+ => H+ + NADH + Orotate in the cytosol. Dihydoorotic acid dehydrogenase NAD, encoded by k141_24_78 and k141_24_79.
- DTTP + Uridine => DTDP + UMP + H+ in the cytosol. DTTP uridine 5'-phosphotransferase, encoded by k141_88_18.
- Cytidine + DUTP => CMP + DUDP + H+ in the cytosol. DUTP cytidine 5'-phosphotransferase, encoded by k141_88_18.
- DUTP + Uridine => DUDP + UMP + H+ in the cytosol. DUTP uridine 5'-phosphotransferase, encoded by k141_88_18.
- ATP + L-Glutamate + TRNA (Glu) => AMP + L-Glutamyl-tRNA(Glu) + Diphosphate in the cytosol. Glutamyl-tRNA synthetase, encoded by k141_162_11.
- 5-Methylcytosine + H2O + H+ => Ammonium + Thymine in the cytosol. 5-Methylcytosine aminohydrolase (EC 3.5.4.1), encoded by k141_48_123.
- DITP(4-) + H2O => DIMP C10H12N4O7P + Diphosphate + H+ in the cytosol. Nucleoside triphosphate pyrophosphorylase (ditp), encoded by k141_104_264.
- H2O + XTP => Diphosphate + Xanthosine 5'-phosphate + H+ in the cytosol. Nucleoside triphosphate pyrophosphorylase (xtp), encoded by k141_104_264.
- DGTP + H2O => DGMP + Diphosphate + H+ in the cytosol. Nucleoside triphosphate pyrophosphorylase (dgtp), encoded by k141_104_264.
- GTP + H2O => GMP + Diphosphate + H+ in the cytosol. Nucleoside triphosphate pyrophosphorylase (gtp), encoded by k141_104_264.
- H2O + UTP => Diphosphate + UMP + H+ in the cytosol. Nucleoside triphosphate pyrophosphorylase (utp), encoded by k141_104_264.
- H2O + ITP => IMP + Diphosphate + H+ in the cytosol. Nucleoside triphosphate pyrophosphorylase (itp), encoded by k141_104_264.
- Adenosine + Phosphate <=> Adenine + Alpha-D-Ribose 1-phosphate in the cytosol. Purine-nucleoside phosphorylase (Adenosine), encoded by k141_168_24.
- Deoxyadenosine + Phosphate <=> 2-Deoxy-D-ribose 1-phosphate + Adenine in the cytosol. Purine-nucleoside phosphorylase (Deoxyadenosine), encoded by k141_168_24.
- Deoxyuridine + Phosphate <=> 2-Deoxy-D-ribose 1-phosphate + Uracil in the cytosol. Deoxyuridine phosphorylase, encoded by k141_168_24.
- Deoxyguanosine + Phosphate <=> 2-Deoxy-D-ribose 1-phosphate + Guanine in the cytosol. Purine-nucleoside phosphorylase (Deoxyguanosine), encoded by k141_168_24.
- Deoxyinosine + Phosphate <=> 2-Deoxy-D-ribose 1-phosphate + Hypoxanthine in the cytosol. Purine-nucleoside phosphorylase (Deoxyinosine), encoded by k141_168_24.
- Inosine + Phosphate <=> Hypoxanthine + Alpha-D-Ribose 1-phosphate in the cytosol. Purine-nucleoside phosphorylase (Inosine), encoded by k141_168_24.
- Phosphate + Xanthosine <=> Alpha-D-Ribose 1-phosphate + Xanthine in the cytosol. Purine-nucleoside phosphorylase (Xanthosine), encoded by k141_168_24.
- Cytidine + Phosphate <=> Cytosine + Alpha-D-Ribose 1-phosphate in the cytosol. Pyrimidine-nucleoside phosphorylase (cytosine), no gene assigned.
- Guanosine + Phosphate => Guanine + Alpha-D-Ribose 1-phosphate in the cytosol. Purine-nucleoside phosphorylase (Guanosine), encoded by k141_168_24.
- ATP + Thymidine => ADP + DTMP + H+ in the cytosol. Thymidine kinase (ATP:thymidine), encoded by k141_48_164.
- Cytidine + UTP => CMP + UDP + H+ in the cytosol. UTP cytidine 5'-phosphotransferase, encoded by k141_88_18.
- DCTP + Uridine => DCDP + UMP + H+ in the cytosol. DCTP uridine 5'-phosphotransferase, encoded by k141_88_18.
- Uridine + UTP => UDP + UMP + H+ in the cytosol. UTP uridine 5'-phosphotransferase, encoded by k141_88_18.
- ATP + Uridine => ADP + UMP + H+ in the cytosol. Uridine kinase (ATP:Uridine), encoded by k141_88_18.
- GTP + Uridine => GDP + UMP + H+ in the cytosol. Uridine kinase (GTP:Uridine), encoded by k141_88_18.
- ITP + Uridine => IDP + UMP + H+ in the cytosol. Uridine kinase (ITP:Uridine), encoded by k141_88_18.
- Cytidine + ITP => CMP + IDP + H+ in the cytosol. ITP cytidine 5'-phosphotransferase, encoded by k141_48_69.
- ATP + Deoxyuridine => ADP + DUMP + H+ in the cytosol. Deoxyuridine kinase (ATP:Deoxyuridine), encoded by k141_48_164.
- DUMP + H2O => Deoxyuridine + Phosphate in the cytosol. 5'-nucleotidase (dUMP), encoded by k141_48_164.